One subsystem of ArabidopsisCoreModel (antoniofranky/COCOA.jl), a genome-scale metabolic model of an organism or community that the file does not name: 3 reactions and 4 genes.

- CO2 + NADH <=> NAD+ + Formate in the chloroplast. For dehydrogenase (EC 1.17.1.9), encoded by FDH1.
- H+ + ATP + Formate + 5,6,7,8-Tetrahydrofolate => ADP + Orthophosphate + 10-Formyltetrahydrofolate in the chloroplast. For-THF ligase (EC 6.3.4.3), encoded by THFS.
- NADPH + Dihydrofolate => NADP+ + 5,6,7,8-Tetrahydrofolate in the cytosol. Dihydrofolate reductase (EC 1.5.1.3), encoded by At2g21550 or THY-1.

Subsystem: THF recycling